One subsystem of yeast_1 (YeastsModels), a genome-scale metabolic model of Saccharomyces cerevisiae: 18 reactions.

1. allantoinase, reaction, EC 3.5.2.5
   Allantoin + H2O <-> Allantoate + H+  (cytoplasm)
   Evidence: PMID 4604238

2. Allantoate amidinohydrolase, EC 3.5.3.4
   Allantoate + H2O <-> (-)-Ureidoglycolate + Urea  (cytoplasm)
   Evidence: PMID 4604238

3. Ureidoglycolate hydrolase, EC 3.5.3.19
   2 H+ + H2O + (-)-Ureidoglycolate <-> CO2 + Glyoxylate + 2 Ammonium  (cytoplasm)
   Evidence: PMID 1776360

4. phosphoribosylpyrophosphate synthetase, EC 2.7.6.1
   ATP + alpha-D-Ribose 5-phosphate <-> AMP + H+ + 5-Phospho-alpha-D-ribose 1-diphosphate  (cytoplasm)
   Evidence: PMID 9108276

5. ATP phosphoribosyltransferase, EC 2.4.2.17
   ATP + 5-Phospho-alpha-D-ribose 1-diphosphate <-> Diphosphate + 1-(5-Phosphoribosyl)-ATP  (cytoplasm)

6. phosphoribosyl-ATP pyrophosphatase, EC 3.5.4.19
   H2O + 1-(5-Phosphoribosyl)-ATP <-> H+ + Diphosphate + 1-(5-Phosphoribosyl)-AMP  (cytoplasm)

7. phosphoribosyl-AMP cyclohydrolase, EC 3.5.4.19
   H2O + 1-(5-Phosphoribosyl)-AMP <-> 1-(5-Phosphoribosyl)-5-[(5-phosphoribosylamino)methylideneamino]imidazole-4-carboxamide  (cytoplasm)
   Evidence: PMID 7049842

8. 1-(5-phosphoribosyl)-5-[(5-phosphoribosylamino)methylideneamino)imidazole-4-carboxamide isomerase, EC 5.3.1.16
   1-(5-Phosphoribosyl)-5-[(5-phosphoribosylamino)methylideneamino]imidazole-4-carboxamide <-> 5-[(5-phospho-1-deoxyribulos-1-ylamino)methylideneamino]-1-(5-phosphoribosyl)imidazole-4-carboxamide  (cytoplasm)

9. Imidazole-glycerol-3-phosphate synthase
   L-Glutamine + 5-[(5-phospho-1-deoxyribulos-1-ylamino)methylideneamino]-1-(5-phosphoribosyl)imidazole-4-carboxamide <-> 5-Amino-1-(5-Phospho-D-ribosyl)imidazole-4-carboxamide + D-erythro-1-(Imidazol-4-yl)glycerol 3-phosphate + L-Glutamate + H+  (cytoplasm)

10. imidazoleglycerol-phosphate dehydratase, EC 4.2.1.19
   D-erythro-1-(Imidazol-4-yl)glycerol 3-phosphate <-> H2O + 3-(Imidazol-4-yl)-2-oxopropyl phosphate  (cytoplasm)

11. histidinol-phosphate transaminase, EC 2.6.1.9
   L-Glutamate + 3-(Imidazol-4-yl)-2-oxopropyl phosphate <-> 2-Oxoglutarate + L-Histidinol phosphate  (cytoplasm)

12. histidinol-phosphatase, EC 3.1.3.15
   H2O + L-Histidinol phosphate <-> L-Histidinol + Phosphate  (cytoplasm)

13. histidinol dehydrogenase, EC 3.5.4.19
   H2O + L-Histidinol + 2 NAD+ <-> 3 H+ + L-Histidine + 2 NADH  (cytoplasm)

14. hnRNP arginine N-methyltransferase
   S-Adenosyl-L-methionine + L-Histidine <-> N(pai)-Methyl-L-histidine + S-Adenosyl-L-homocysteine + H+  (cytoplasm)
   Evidence: PMID 8647869

15. phosphoribosylpyrophosphate synthetase, EC 2.7.6.1
   ATP + alpha-D-Ribose 5-phosphate <-> AMP + H+ + 5-Phospho-alpha-D-ribose 1-diphosphate  (cytoplasm)
   Evidence: PMID 9108276

16. phosphoribosylpyrophosphate synthetase, EC 2.7.6.1
   ATP + alpha-D-Ribose 5-phosphate <-> AMP + H+ + 5-Phospho-alpha-D-ribose 1-diphosphate  (cytoplasm)
   Evidence: PMID 9108276

17. phosphoribosylpyrophosphate synthetase, EC 2.7.6.1
   ATP + alpha-D-Ribose 5-phosphate <-> AMP + H+ + 5-Phospho-alpha-D-ribose 1-diphosphate  (cytoplasm)
   Evidence: PMID 9108276

18. phosphoribosylpyrophosphate synthetase, EC 2.7.6.1
   ATP + alpha-D-Ribose 5-phosphate <-> AMP + H+ + 5-Phospho-alpha-D-ribose 1-diphosphate  (cytoplasm)
   Evidence: PMID 9108276

Subsystem: Histidine Metabolism